Pathway: Nucleotide excision repair - Pseudoalteromonas sp. Xi13
KEGG pathway pxsi03420
Organism: Pseudoalteromonas sp. Xi13 (Prokaryotes > Bacteria > other Gammaproteobacteria > Pseudoalteromonas)
Derived from the reference map by orthology, which does not show that the pathway is active here.
Only part of this genome's gene assignments is listed here.
Class: Genetic Information Processing > Replication and repair

## Genes
  ligA (EJ103_10795): DNA ligase (NAD+) [K01972; EC 6.5.1.2]
  polA (EJ103_01435): DNA polymerase I [K02335; EC 2.7.7.7]
  uvrA (EJ103_01695): excinuclease ABC subunit A [K03701]
  uvrA (EJ103_18350): excinuclease ABC subunit A [K03701]
  uvrB (EJ103_10525): excinuclease ABC subunit B [K03702]
  uvrC (EJ103_06085): excinuclease ABC subunit C [K03703]
  EJ103_06570: transcription-repair coupling factor [K03723; EC 5.6.2.4]
